# Lipoic acid metabolism - Chromobacterium sp. Rain0013
KEGG pathway chru00785
Organism: Chromobacterium sp. Rain0013 (Prokaryotes > Bacteria > Betaproteobacteria > Chromobacterium)
The steps and any description are KEGG's general ones. This genome's genes are matched to them by orthology.
Only part of this genome's gene assignments is listed here.
Class: Metabolism > Metabolism of cofactors and vitamins

Lipoic acid biosynthesis, plants and bacteria, octanoyl-ACP => dihydrolipoyl-E2/H (module M00881, complete in this genome)
1) Octanoyl-[acp] => [Lipoyl-carrier protein E2]-N6-octanoyl-L-lysine. Reaction R12427.
2) [Lipoyl-carrier protein E2]-N6-octanoyl-L-lysine => Enzyme N6-(dihydrolipoyl)lysine. [Lipoyl-carrier protein E2]-N6-octanoyl-L-lysine + [Fe-S] cluster scaffold protein carrying a [4Fe-4S]2+ cluster + 2 S-Adenosyl-L-methionine + 2 Reduced [2Fe-2S] ferredoxin + 8 H+ <=> Enzyme N6-(dihydrolipoyl)lysine + [Fe-S] cluster scaffold protein + 2 Hydrogen sulfide + 4 Fe2+ + 2 L-Methionine + 2 5'-Deoxyadenosine + 2 Oxidized [2Fe-2S] ferredoxin (R12423, EC 2.8.1.8). Catalysed by lipoyl synthase: lipA (DXT74_09940).
3) From the substrate of step 1: Octanoyl-[acp] => [Glycine cleavage system H]-N6-octanoyl-L-lysine. Reaction R12428.
4) [Glycine cleavage system H]-N6-octanoyl-L-lysine => Dihydrolipoylprotein. [Glycine cleavage system H]-N6-octanoyl-L-lysine + [Fe-S] cluster scaffold protein carrying a [4Fe-4S]2+ cluster + 2 S-Adenosyl-L-methionine + 2 Reduced [2Fe-2S] ferredoxin + 8 H+ <=> Dihydrolipoylprotein + [Fe-S] cluster scaffold protein + 2 Hydrogen sulfide + 4 Fe2+ + 2 L-Methionine + 2 5'-Deoxyadenosine + 2 Oxidized [2Fe-2S] ferredoxin (R12424, EC 2.8.1.8). Catalysed by lipoyl synthase: lipA.

Further reactions
Pyruvate + Thiamin diphosphate => 2-(alpha-Hydroxyethyl)thiamine diphosphate. Pyruvate + Thiamin diphosphate <=> 2-(alpha-Hydroxyethyl)thiamine diphosphate + CO2 (R00014, EC 1.2.4.1). Catalysed by pyruvate dehydrogenase E1 component: aceE (DXT74_04435).
2-(alpha-Hydroxyethyl)thiamine diphosphate + Enzyme N6-(lipoyl)lysine <=> [Dihydrolipoyllysine-residue acetyltransferase] S-acetyldihydrolipoyllysine + Thiamin diphosphate (R03270, EC 1.2.4.1). Catalysed by pyruvate dehydrogenase E1 component: aceE.
[Dihydrolipoyllysine-residue acetyltransferase] S-acetyldihydrolipoyllysine => Acetyl-CoA + Enzyme N6-(dihydrolipoyl)lysine. Acetyl-CoA + Enzyme N6-(dihydrolipoyl)lysine <=> CoA + [Dihydrolipoyllysine-residue acetyltransferase] S-acetyldihydrolipoyllysine (R02569, EC 2.3.1.12). Catalysed by pyruvate dehydrogenase E2 component (dihydrolipoyllysine-residue acetyltransferase): aceF (DXT74_04440).
[Protein]-S8-aminomethyldihydrolipoyllysine + Tetrahydrofolate <=> Dihydrolipoylprotein + 5,10-Methylenetetrahydrofolate + Ammonia (R04125, EC 2.1.2.10). Catalysed by glycine cleavage system T protein (aminomethyltransferase): gcvT (DXT74_20020).

Other genes on the map
gcvH (DXT74_20015): glycine cleavage system H protein [K02437]

Modules complete in this genome
Lipoic acid biosynthesis, plants and bacteria, octanoyl-ACP => dihydrolipoyl-E2/H (M00881)
